Cardiolipin Biosynthesis CL(20:4(5Z,8Z,11Z,14Z)/16:0/22:6(4Z,7Z,10Z,13Z,16Z,19Z)/18:2(9Z,12Z)) (SMP0233628)

Organism: Homo sapiens
Category: Metabolite Pathway / Metabolic

Description:
Cardiolipin (CL) is an important component of the inner mitochondrial membrane where it constitutes about 20% of the total lipid composition. It is essential for the optimal function of numerous enzymes that are involved in mitochondrial energy metabolism (Wikipedia). Cardiolipin biosynthesis occurs mainly in the mitochondria, but there also exists an alternative synthesis route for CDP-diacylglycerol that takes place in the endoplasmic reticulum. This second route may supplement this pathway. All membrane-localized enzymes are coloured dark green in the image. First, dihydroxyacetone phosphate (or glycerone phosphate) from glycolysis is used by the cytosolic enzyme glycerol-3-phosphate dehydrogenase [NAD(+)] to synthesize sn-glycerol 3-phosphate. Second, the mitochondrial outer membrane enzyme glycerol-3-phosphate acyltransferase esterifies an acyl-group to the sn-1 position of sn-glycerol 3-phosphate to form 1-acyl-sn-glycerol 3-phosphate (lysophosphatidic acid or LPA). Third, the enzyme 1-acyl-sn-glycerol-3-phosphate acyltransferase converts LPA into phosphatidic acid (PA or 1,2-diacyl-sn-glycerol 3-phosphate) by esterifying an acyl-group to the sn-2 position of the glycerol backbone. PA is then transferred to the inner mitochondrial membrane to continue cardiolipin synthesis. Fourth, magnesium-dependent phosphatidate cytidylyltransferase catalyzes the conversion of PA into CDP-diacylglycerol. Fifth, CDP-diacylglycerol--glycerol-3-phosphate 3-phosphatidyltransferase synthesizes phosphatidylglycerophosphate (PGP). Sixth, phosphatidylglycerophosphatase and protein-tyrosine phosphatase dephosphorylates PGP to form phosphatidylglycerol (PG). Last, cardiolipin synthase catalyzes the synthesis of cardiolipin by transferring a phosphatidyl group from a second CDP-diacylglycerol to PG. It requires a divalent metal cation cofactor.

Proteins:
Glycerol-3-phosphate dehydrogenase [NAD(+)], cytoplasmic (GPD1, P21695); 1-Acyl-sn-glycerol-3-phosphate acyltransferase epsilon (AGPAT5, Q9NUQ2); Phosphatidate cytidylyltransferase 2 (CDS2, O95674); CDP-diacylglycerol--glycerol-3-phosphate 3-phosphatidyltransferase, mitochondrial (PGS1, Q32NB8); Phosphatidylglycerophosphatase and protein-tyrosine phosphatase 1 (PTPMT1, Q8WUK0); Cardiolipin synthase (CRLS1, Q9UJA2); Glycerol-3-phosphate acyltransferase

Genes in the diagram:
GPAM

Metabolites:
Arachidonyl-CoA; CDP-DG(20:4(5Z,8Z,11Z,14Z)/16:0); CDP-DG(22:6(4Z,7Z,10Z,13Z,16Z,19Z)/18:2(9Z,12Z)); Coenzyme A; Cytidine monophosphate; Cytidine triphosphate; Dihydroxyacetone phosphate; Glycerol 3-phosphate; Hydrogen Ion; LysoPA(20:4(5Z,8Z,11Z,14Z)/0:0); NAD; NADH; PA(20:4(5Z,8Z,11Z,14Z)/16:0); PG(16:0/16:0); PGP(20:4(5Z,8Z,11Z,14Z)/16:0); Phosphate; Pyrophosphate; Water

Reactions among these elements:
1. Cytidine triphosphate + PA(20:4(5Z,8Z,11Z,14Z)/16:0) => Pyrophosphate + CDP-DG(20:4(5Z,8Z,11Z,14Z)/16:0); enzyme: Phosphatidate cytidylyltransferase 2 (CDS2)
2. Dihydroxyacetone phosphate + NADH => Glycerol 3-phosphate + NAD; enzyme: Glycerol-3-phosphate dehydrogenase [NAD(+)], cytoplasmic (GPD1)
3. CDP-DG(20:4(5Z,8Z,11Z,14Z)/16:0) + Glycerol 3-phosphate => PGP(20:4(5Z,8Z,11Z,14Z)/16:0) + Cytidine monophosphate; enzyme: CDP-diacylglycerol--glycerol-3-phosphate 3-phosphatidyltransferase, mitochondrial (PGS1)
4. Arachidonyl-CoA + Glycerol 3-phosphate => Coenzyme A + LysoPA(20:4(5Z,8Z,11Z,14Z)/0:0); enzyme: Glycerol-3-phosphate acyltransferase (GPAM)

References:
PMID 16678169, PMID 21173190, PMID 22409430, PMID 16460752, PMID 24549054, PMID 7772607, PMID 14702039, PMID 17974005